A KEGG organism pathway
Organism: Helicobacter pylori ELS37 (Prokaryotes > Bacteria > Campylobacterota > Helicobacter)
The steps and any description are KEGG's general ones. This genome's genes are matched to them by orthology.

[Reactions]
3-Hydroxyanthranilate => Cinnavalininate. 2 3-Hydroxyanthranilate + 4 Oxygen <=> Cinnavalininate + 2 Superoxide + 2 Hydrogen peroxide + 2 H+ (R02670, EC 1.11.1.6). Catalysed by catalase: HPELS_04440, HPELS_02155.
(Indol-3-yl)acetamide => Indole-3-acetate. (Indol-3-yl)acetamide + H2O <=> Indole-3-acetate + Ammonia (R03096, EC 3.5.1.4). Catalysed by amidase: amiE (HPELS_05270).
Acetoacetyl-CoA => Acetyl-CoA. 2 Acetyl-CoA <=> CoA + Acetoacetyl-CoA (R00238, EC 2.3.1.9). Catalysed by acetyl-CoA C-acetyltransferase: HPELS_03040.

The pathway described above: Tryptophan metabolism - Helicobacter pylori ELS37
KEGG pathway hpe00380
Class: Metabolism > Amino acid metabolism
